Cardiolipin Biosynthesis CL(12:0/19:0/19:0/19:0) (SMP0191360)

Organism: Homo sapiens
Category: Metabolite Pathway / Metabolic

Description:
Cardiolipin (CL) is an important component of the inner mitochondrial membrane where it constitutes about 20% of the total lipid composition. It is essential for the optimal function of numerous enzymes that are involved in mitochondrial energy metabolism (Wikipedia). Cardiolipin biosynthesis occurs mainly in the mitochondria, but there also exists an alternative synthesis route for CDP-diacylglycerol that takes place in the endoplasmic reticulum. This second route may supplement this pathway. All membrane-localized enzymes are coloured dark green in the image. First, dihydroxyacetone phosphate (or glycerone phosphate) from glycolysis is used by the cytosolic enzyme glycerol-3-phosphate dehydrogenase [NAD(+)] to synthesize sn-glycerol 3-phosphate. Second, the mitochondrial outer membrane enzyme glycerol-3-phosphate acyltransferase esterifies an acyl-group to the sn-1 position of sn-glycerol 3-phosphate to form 1-acyl-sn-glycerol 3-phosphate (lysophosphatidic acid or LPA). Third, the enzyme 1-acyl-sn-glycerol-3-phosphate acyltransferase converts LPA into phosphatidic acid (PA or 1,2-diacyl-sn-glycerol 3-phosphate) by esterifying an acyl-group to the sn-2 position of the glycerol backbone. PA is then transferred to the inner mitochondrial membrane to continue cardiolipin synthesis. Fourth, magnesium-dependent phosphatidate cytidylyltransferase catalyzes the conversion of PA into CDP-diacylglycerol. Fifth, CDP-diacylglycerol--glycerol-3-phosphate 3-phosphatidyltransferase synthesizes phosphatidylglycerophosphate (PGP). Sixth, phosphatidylglycerophosphatase and protein-tyrosine phosphatase dephosphorylates PGP to form phosphatidylglycerol (PG). Last, cardiolipin synthase catalyzes the synthesis of cardiolipin by transferring a phosphatidyl group from a second CDP-diacylglycerol to PG. It requires a divalent metal cation cofactor.

Reactions among these elements:
1. Dihydroxyacetone phosphate + NADH => Glycerol 3-phosphate + NAD; catalyst: Glycerol-3-phosphate dehydrogenase [NAD(+)], cytoplasmic (GPD1)
2. Lauroyl-CoA + Glycerol 3-phosphate => Coenzyme A + LysoPA(12:0/0:0); catalyst: Glycerol-3-phosphate acyltransferase (GPAM), glycerol-3-phosphate acyltransferase

Proteins:
Glycerol-3-phosphate dehydrogenase [NAD(+)], cytoplasmic (GPD1, P21695); 1-Acyl-sn-glycerol-3-phosphate acyltransferase epsilon (AGPAT5, Q9NUQ2); Phosphatidate cytidylyltransferase 2 (CDS2, O95674); CDP-diacylglycerol--glycerol-3-phosphate 3-phosphatidyltransferase, mitochondrial (PGS1, Q32NB8); Phosphatidylglycerophosphatase and protein-tyrosine phosphatase 1 (PTPMT1, Q8WUK0); Cardiolipin synthase (CRLS1, Q9UJA2); Glycerol-3-phosphate acyltransferase

Genes in the diagram:
GPAM

Metabolites:
CDP-DG(19:0/19:0); Coenzyme A; Cytidine monophosphate; Cytidine triphosphate; Dihydroxyacetone phosphate; Glycerol 3-phosphate; Hydrogen Ion; Lauroyl-CoA; LysoPA(12:0/0:0); NAD; NADH; Nonadecanoyl-CoA; PG(16:0/16:0); Phosphate; Pyrophosphate; Water

References:
PMID 16678169, PMID 21173190, PMID 22409430, PMID 18238778, PMID 24549054, PMID 7772607, PMID 14702039, PMID 17974005